One subsystem of KBase model GCF_000185805.1, a genome-scale metabolic model of Thermovibrio ammonificans HB-1: 3 reactions and 2 genes.
The model file names no subsystems; reactions are grouped by the subsystem or pathway that their identifiers have in BiGG, VMH, KEGG or MetaCyc, so a group may be only a fragment of its pathway.

1. L-Isoleucine:2-oxoglutarate aminotransferase, EC 2.6.1.42
   2-Oxoglutarate + L-Isoleucine ⇌ L-Glutamate + 3MOP  (cytosol)
   Genes: THEAM_RS04250 and THEAM_RS05500

2. L-Valine:2-oxoglutarate aminotransferase, EC 2.6.1.42, 2.6.1.6
   2-Oxoglutarate + L-Valine ⇌ L-Glutamate + 3-Methyl-2-oxobutanoate  (cytosol)
   Genes: THEAM_RS04250 and THEAM_RS05500

3. L-Leucine:2-oxoglutarate aminotransferase, EC 2.6.1.42, 2.6.1.6, 2.6.1.67
   2-Oxoglutarate + L-Leucine ⇌ L-Glutamate + 4MOP  (cytosol)
   Genes: THEAM_RS04250 and THEAM_RS05500

Subsystem: Valine, leucine and isoleucine degradation